A KEGG organism pathway
Organism: Pseudomonas aeruginosa M18 (Prokaryotes > Bacteria > other Gammaproteobacteria > Pseudomonas)
The steps and any description are KEGG's general ones. This genome's genes are matched to them by orthology.

[Reaction sequence 1 (genes listed for only part of it)]
Step 1: Acetyl-CoA <=> Acetoacetyl-CoA. 2 Acetyl-CoA <=> CoA + Acetoacetyl-CoA (R00238, EC 2.3.1.9). Catalysed by acetyl-CoA C-acetyltransferase: PAM18_1015, PAM18_2485, atoB (PAM18_3044), PAM18_3310, PAM18_4894.
Step 2: Acetoacetyl-CoA + Acetyl-CoA => (S)-3-Hydroxy-3-methylglutaryl-CoA. Reaction R01978. No gene is listed for this step.
Step 3: (S)-3-Hydroxy-3-methylglutaryl-CoA => Acetoacetate + Acetyl-CoA. (S)-3-Hydroxy-3-methylglutaryl-CoA <=> Acetyl-CoA + Acetoacetate (R01360, EC 4.1.3.4). Catalysed by hydroxymethylglutaryl-CoA lyase: liuE (PAM18_3034).
Step 4: Acetoacetate <=> (R)-3-Hydroxybutanoate. (R)-3-Hydroxybutanoate + NAD+ <=> Acetoacetate + NADH + H+ (R01361, EC 1.1.1.30). Catalysed by 3-hydroxybutyrate dehydrogenase: bdhA (PAM18_3042).
Step 5: From the product of step 3: Acetoacetate => Acetone. Reaction R01366. No gene is listed for this step.

[Further reactions]
4-Aminobutanoate <=> Succinate semialdehyde. 4-Aminobutanoate + 2-Oxoglutarate <=> Succinate semialdehyde + L-Glutamate (R01648, EC 2.6.1.19). Catalysed by 5-aminovalerate/4-aminobutyrate aminotransferase: gabT (PAM18_0261).
Succinate semialdehyde => Succinate. Succinate semialdehyde + NAD+ + H2O <=> Succinate + NADH + H+ (R00713, EC 1.2.1.16). Catalysed by succinate-semialdehyde dehydrogenase / glutarate-semialdehyde dehydrogenase: gabD (PAM18_0260).
Succinate semialdehyde => Succinate. Succinate semialdehyde + NADP+ + H2O <=> Succinate + NADPH + H+ (R00714, EC 1.2.1.16, 1.2.1.79). Catalysed by succinate-semialdehyde dehydrogenase / glutarate-semialdehyde dehydrogenase: gabD.
Acetoacetate => Acetoacetyl-CoA. ATP + Acetoacetate + CoA <=> AMP + Diphosphate + Acetoacetyl-CoA (R01357, EC 6.2.1.16). Catalysed by acetoacetyl-CoA synthetase: PAM18_3048.
Succinate <=> Fumarate. Quinone + Succinate <=> Hydroquinone + Fumarate (R02164, EC 1.3.5.1). Catalysed by succinate dehydrogenase flavoprotein subunit: sdhA (PAM18_3464); succinate dehydrogenase iron-sulfur subunit: sdhB (PAM18_3463); succinate dehydrogenase cytochrome b subunit: sdhC (PAM18_3466); succinate dehydrogenase membrane anchor subunit: sdhD (PAM18_3465).
Pyruvate => (S)-2-Acetolactate. (S)-2-Acetolactate + CO2 <=> 2 Pyruvate (R00226, EC 2.2.1.6). Catalysed by acetolactate synthase I/II/III large subunit: PAM18_0757, PAM18_3009, PAM18_3714, ilvI (PAM18_4803); acetolactate synthase I/III small subunit: ilvH (PAM18_4802).
(R)-Acetoin <=> (R,R)-Butane-2,3-diol. (R,R)-Butane-2,3-diol + NAD+ <=> (R)-Acetoin + NADH + H+ (R02946, EC 1.1.1.4). Catalysed by (R,R)-butanediol dehydrogenase / meso-butanediol dehydrogenase / diacetyl reductase: PAM18_0784, PAM18_0843; meso-butanediol dehydrogenase / (S,S)-butanediol dehydrogenase / diacetyl reductase: PAM18_0789; alcohol / (R,R)-butanediol / aldehyde dehydrogenase: PAM18_2923.
Diacetyl => (R)-Acetoin. (R)-Acetoin + NAD+ <=> Diacetyl + NADH + H+ (R02855, EC 1.1.1.303). Catalysed by (R,R)-butanediol dehydrogenase / meso-butanediol dehydrogenase / diacetyl reductase: PAM18_0784, PAM18_0843; meso-butanediol dehydrogenase / (S,S)-butanediol dehydrogenase / diacetyl reductase: PAM18_0789.
Diacetyl => (S)-Acetoin. Diacetyl + NADH + H+ <=> (S)-Acetoin + NAD+ (R09078, EC 1.1.1.304). Catalysed by meso-butanediol dehydrogenase / (S,S)-butanediol dehydrogenase / diacetyl reductase: PAM18_0789.
(S)-Acetoin <=> (S,S)-Butane-2,3-diol. (S,S)-Butane-2,3-diol + NAD+ <=> (S)-Acetoin + NADH + H+ (R03707, EC 1.1.1.76). Catalysed by meso-butanediol dehydrogenase / (S,S)-butanediol dehydrogenase / diacetyl reductase: PAM18_0789.
Butanoyl-CoA => Crotonoyl-CoA. Butanoyl-CoA + FAD <=> FADH2 + Crotonoyl-CoA (R01175, EC 1.3.8.1). Catalysed by butyryl-CoA dehydrogenase: PAM18_2486.
Crotonoyl-CoA => Butanoyl-CoA. Butanoyl-CoA + NAD+ <=> Crotonoyl-CoA + NADH + H+ (R01171, EC 1.3.1.44). Catalysed by enoyl-[acyl-carrier protein] reductase / trans-2-enoyl-CoA reductase (NAD+): PAM18_2011.
Crotonoyl-CoA <=> (S)-3-Hydroxybutanoyl-CoA. (S)-3-Hydroxybutanoyl-CoA <=> Crotonoyl-CoA + H2O (R03026, EC 4.2.1.17). Catalysed by enoyl-CoA hydratase: PAM18_1394, PAM18_3418; 3-hydroxyacyl-CoA dehydrogenase / enoyl-CoA hydratase / 3-hydroxybutyryl-CoA epimerase: PAM18_3309; 3-hydroxyacyl-CoA dehydrogenase / enoyl-CoA hydratase / 3-hydroxybutyryl-CoA epimerase / enoyl-CoA isomerase: fadB (PAM18_1946).
(S)-3-Hydroxybutanoyl-CoA <=> Acetoacetyl-CoA. (S)-3-Hydroxybutanoyl-CoA + NAD+ <=> Acetoacetyl-CoA + NADH + H+ (R01975, EC 1.1.1.35). Catalysed by 3-hydroxyacyl-CoA dehydrogenase / enoyl-CoA hydratase / 3-hydroxybutyryl-CoA epimerase: PAM18_3309; 3-hydroxyacyl-CoA dehydrogenase / enoyl-CoA hydratase / 3-hydroxybutyryl-CoA epimerase / enoyl-CoA isomerase: fadB.
(S)-3-Hydroxybutanoyl-CoA <=> Acetoacetyl-CoA. (S)-3-Hydroxybutanoyl-CoA + NADP+ <=> Acetoacetyl-CoA + NADPH + H+ (R01976, EC 1.1.1.157). Catalysed by 3-hydroxybutyryl-CoA dehydrogenase: PAM18_1395, PAM18_3419.
(S)-3-Hydroxybutanoyl-CoA <=> (R)-3-Hydroxybutanoyl-CoA (R03276, EC 5.1.2.3). Catalysed by 3-hydroxyacyl-CoA dehydrogenase / enoyl-CoA hydratase / 3-hydroxybutyryl-CoA epimerase: PAM18_3309; 3-hydroxyacyl-CoA dehydrogenase / enoyl-CoA hydratase / 3-hydroxybutyryl-CoA epimerase / enoyl-CoA isomerase: fadB.
(R)-3-Hydroxybutanoyl-CoA <=> Crotonoyl-CoA. (R)-3-Hydroxybutanoyl-CoA <=> Crotonoyl-CoA + H2O (R03027, EC 4.2.1.55). Catalysed by 3-hydroxybutyryl-CoA dehydratase: phaJ1 (PAM18_1666).
(R)-3-Hydroxybutanoyl-CoA <=> Poly-beta-hydroxybutyrate. n (R)-3-Hydroxybutanoyl-CoA <=> Poly-beta-hydroxybutyrate + n CoA (R04254, EC 2.3.1.304). Catalysed by poly[(R)-3-hydroxyalkanoate] polymerase subunit PhaC: phaC1 (PAM18_5171), phaC2 (PAM18_5173).
meso-2,3-Butanediol <=> (S)-Acetoin. meso-2,3-Butanediol + NAD+ <=> (S)-Acetoin + NADH + H+ (R10504, EC 1.1.1.-). Catalysed by (R,R)-butanediol dehydrogenase / meso-butanediol dehydrogenase / diacetyl reductase: PAM18_0784, PAM18_0843.
meso-2,3-Butanediol <=> (R)-Acetoin. meso-2,3-Butanediol + NAD+ <=> (R)-Acetoin + NADH + H+ (R10505, EC 1.1.1.-). Catalysed by meso-butanediol dehydrogenase / (S,S)-butanediol dehydrogenase / diacetyl reductase: PAM18_0789.

[Other genes on the map]
PAM18_0222: putative CoA transferase, subunit
PAM18_0223: putative CoA transferase, subunit
PAM18_5567: putative coenzyme
PAM18_3046: putative CoA transferase, subunit
PAM18_3045: putative CoA transferase, subunit

The pathway described above: Butanoate metabolism - Pseudomonas aeruginosa M18
KEGG pathway paf00650
Class: Metabolism > Carbohydrate metabolism
